1496.897 (emmamglass/PATHGENN): Reactions with no subsystem
Organism: Clostridioides difficile
89 reactions and 186 genes.
Gene identifiers with a prefix, such as bbp:BBPR_1114, appear to be sequence matches in KEGG and can belong to other species.

reaction | equation | compartment | EC | gene rule | PMID
rxn06429_c: NADH:(quinone-acceptor) oxidoreductase | Vitamin K + NADH + H+ <=> Reduced Vitamin K + NAD | cytosol | 1.6.5.2 | bbp:BBPR_1114 or dto:TOL2_C35980 or cdf:CD630_08100 or rpj:N234_36945 or mhi:Mhar_2273 or dwd:DSCW_49790 or cdc:CD196_1330 or dat:HRM2_16600 | -
rxn04051_c: precorrin-6Y C5,15-methyltransferase (decarboxylating) | 2 S-Adenosyl-L-methionine + Cobalt-precorrin 6B <=> Cobalt-precorrin 8 + CO2 + 2 S-Adenosyl-homocysteine + H+ | cytosol | 2.1.1.132 | cdf:CD630_34270 or mif:Metin_0155 or cdf:CD630_34280 or mfs:MFS40622_0928 | -
rxn06522_c: Monocarboxylic acid amide amidohydrolase | Monocarboxylic acid amide + H2O <=> Carboxylic acid + NH3 | cytosol | 3.5.1.4 | vei:Veis_0353 or fbt:D770_25305 or lagg:B0E33_10030 | -
rxn14132_c: [enzyme]-S-sulfanylcysteine:tRNA-uridine sulfurtransferase(ATP-hydrolysing) | tRNA uridine + C15812 + ATP <=> tRNA containing s2U + PPi + C15811 + AMP | cytosol | 2.8.1.4 | rxy:Rxyl_1354 or pdc:CDIF630_01434 | -
rxn06817_c: (5-L-Glutamyl)-Peptide:Se-Methylselenocysteine 5-Glutamyltransferase | Se-Methylselenocysteine + (5-L-Glutamyl)-peptide <=> 5-L-Glutamyl-Se-methylselenocysteine + Peptide | cytosol | 2.3.2.2 | cdf:CD630_15340 | -
rxn31675_c: gamma-glutamyltranspeptidase family protein | Leukotriene C4 + H2O <=> LTD4 + 2-Aminoglutaric acid | cytosol | 2.3.2.2 | cdf:CD630_15340 | -
rxn31443_c: Gamma Glutamyl Beta Aminopropiononitrile Amidohydrolase | 2-Aminoglutaric acid + H+ + L-3-Cyanoalanine => gamma-Glutamyl-3-aminopropiononitrile + H2O + CO2 | cytosol | - | cdf:CD630_15340 | -
rxn02875_c: N-Acetylmuramoyl-Ala amidohydrolase | N-Acetylmuramoyl-Ala + H2O <=> N-Acetyl-D-muramoate + L-Alanine | cytosol | 3.5.1.28 | csq:CSCA_5254 or bacq:DOE78_23035 or meku:HUW50_01510 or cdf:CD630_27840 or phx:KGNDJEFE_00736 or pek:FFJ24_018405 or cdc:CD196_2625 or dor:Desor_4024 or carg:RSJ17_10895 or micg:GJV80_20440 or dsy:DSY2648 or aur:HMPREF9243_1865 or aqt:FN924_06715 or ctyk:CTK_C04630 or cck:Ccar_24605 or pdc:CDIF630_02416 or cdc:CD196_1488 or carg:RSJ17_09820 or cbol:CGC65_22710 or cdrk:B9W14_18950 or coh:EAV92_05330 or cdc:CD196_0116 or cdf:CD630_35630 or cpo:COPRO5265_1143 or ctyk:CTK_C04620 or hmo:HM1_2867 or cdf:CD630_07840 or cno:NT01CX_2157 or cdf:CD630_18980 or pdc:CDIF630_03047 or pdc:CDIF630_03024 or roc:HF520_02550 or cbk:CLL_A3205 | -
protein_rxn: Protein biosynthesis | 0.5 L-Leucine + 0.5 L-Valine + 0.5 L-Alanine + 0.25 L-Arginine + 0.5 L-Asparagine + 0.5 L-Aspartate + 0.05 L-Cysteine + 0.25 L-Glutamine + 0.5 L-Glutamate + 0.5 Glycine + 0.05 L-Histidine + 0.5 L-Isoleucine + 0.5 L-Lysine + 0.25 L-Methionine + 0.5 L-Phenylalanine + 0.25 L-Proline + 0.5 L-Serine + 0.5 L-Threonine + 0.05 L-Tryptophan + 0.25 L-Tyrosine + H2O + 20 ATP => Protein biosynthesis + 20 ADP + 20 Phosphate | cytosol | - | - | -
biomass_GmNeg: Biomass Reaction | 0.4 Protein biosynthesis + 0.15 RNA transcription + 0.05 DNA replication + 0.05 Lipid + 0.2 Cofactor Pool + 20 H2O + 20 ATP => Biomass + 20 ADP + 20 Phosphate | cytosol | - | - | -
rxn26310_c: Pled | 2 GTP <=> cdiGMP + 2 PPi + 2 H+ | cytosol | 2.7.7.65 | mpy:Mpsy_3013 or mmaz:MmTuc01_3093 or tjr:TherJR_1765 or pseg:D3H65_14115 or cck:Ccar_23495 or acp:A2cp1_2397 or clj:CLJU_c28290 or mac:MA_2445 or aar:Acear_0873 or pcar:PC2016_2763 or ome:OLMES_3581 or csq:CSCA_1944 or mpz:Marpi_0688 or mbu:Mbur_2108 or ahs:AHALO_2094 or ckl:CKL_0705 or mpli:E1742_00420 or mls:MSLAZ_1145 or aell:AELL_1564 or cthd:CDO33_10005 or mfz:AOB57_012800 or nap:C3L23_05350 or ddf:DEFDS_0740 or cpaf:C6V80_04745 or ful:C4N20_05215 or apai:APAC_1791 or brn:D1F64_13535 or mev:Metev_1159 or nap:C3L23_00405 or dei:C4375_17490 or kst:KSMBR1_1896 or siv:SSIL_1915 or gtl:EP073_00665 or afl:Aflv_1936 or wen:wHa_01880 or orm:HTY61_05640 or arc:ABLL_1602 or pht:BLM14_10260 or mbu:Mbur_1899 or emt:CPZ25_011810 or pdc:CDIF630_00650 or minf:MESINF_0020 or hebr:AEBR_0662 or mgm:Mmc1_2943 | -
rxn26073_c: Phosphodiesterase (Misleading) | H2O + cdiGMP <=> 5'-Phosphoguanylyl(3'->5')guanosine + H+ | cytosol | 3.1.4.52 | pzu:PHZ_c0552 or lbq:CKQ53_14005 or vas:GT360_09370 or esc:Entcl_0775 or ksc:CD178_02739 or cko:CKO_00437 or kna:B0W47_00965 | -
rxn32810_c: 3'(2'),5'-BISPHOSPHATE-NUCLEOTIDASE-RXN | Adenosine 3-5-bisphosphate + H2O => Phosphate + AMP | cytosol | 3.1.3.7 | pdf:CD630DERM_13110 or oho:Oweho_1258 or dal:Dalk_2742 or kst:KSMBR1_2007 or txy:Thexy_1257 | -
rxn06425_c: Diphthine:ammonia ligase (ADP-forming) | Diphthine + ATP + NH3 <=> Diphthamide + ADP + Phosphate + H+ | cytosol | 6.3.1.14, 6.3.2.22 | pdc:CDIF630_01578 | -
rxn03378_c: Se-Adenosylselenohomocysteine hydrolase | Se-Adenosylselenohomocysteine + H2O <=> Selenohomocysteine + Adenosine | cytosol | 3.3.1.1 | prg:RB151_009590 | -
rxn32425_c: Cyanoglycoside glucohydrolase | Cyanoglycoside + H2O <=> Cyanohydrin + D-Glucose | cytosol | 3.2.1.21 | noa:BKM31_32915 or now:GBF35_11770 | -
rxn31312_c: 2-oxoglutarate synthase | Succinyl-CoA + CO2 + H+ + Reducedferredoxin <=> CoA + 2-Oxoglutarate + Oxidizedferredoxin | cytosol | 1.2.7.3 | pdc:CDIF630_02431 or pdc:CDIF630_02671 or cdf:CD630_01170 or cdf:CD630_21980 or cdf:CD630_01160 or pdc:CDIF630_02670 or cdf:CD630_01150 or pfu:PF1771 or cdf:CD630_21991 or pdc:CDIF630_02672 or cdf:CD630_21970 or cdf:CD630_01180 or pdc:CDIF630_02669 | -
rxn35454_c: (FeFe)-hydrogenase | 2 H+ + 2 Reducedferredoxin <=> 2 Oxidizedferredoxin + H2 | cytosol | 1.12.7.2, 1.12.99.- | ctc:CTC_02417 or slp:Slip_1534 or pca:Pcar_2502 | -
rxn16221_c: CTP:tRNA cytidylyltransferase | tRNA with a 3' cytidine + CTP <=> tRNA with a 3' CC + PPi + H+ | cytosol | 2.7.7.72 | carg:RSJ17_11065 or cdf:CD630_24660 or taci:TDSAC_1224 | -
rxn16223_c: ATP:tRNA adenylyltransferase | tRNA with a 3' CC + ATP <=> tRNA with a 3' CCA end + PPi + H+ | cytosol | 2.7.7.72 | carg:RSJ17_11065 or cdf:CD630_24660 or taci:TDSAC_1224 | -
rxn03372_c: ATP:adenylylsulfate 3'-phosphotransferase | Adenylylselenate + ATP <=> 3'-Phosphoadenylylselenate + ADP + H+ | cytosol | 2.7.1.25 | dvn:HQ394_03370 or cace:CACET_c13400 or age:AA314_06455 or azz:DEW08_13305 or siw:GH266_22410 | -
rxn38078_c: Dihydrolipoamide Dehydrogenase | Dihydrolipoamide + NAD <=> NADH + H+ + Lipoamide | cytosol | 1.8.1.4 | cdc:CD196_0040 or cdf:CD630_07230 | -
rxn38276_c: PYRUVATEDECARB-RXN | Lipoamide + Pyruvate + H+ => S-Acetyldihydrolipoamide + CO2 | cytosol | 1.2.4.1 | lhf:JCM16775_0837 or lgo:JCM16774_1759 | -
rxn30541_c: 3-Methyl-2-Oxobutanoate:Lipoamide Oxidoreductase(Decarboxylating And Acceptor-2-Methylpropanoylating) | H+ + 3-Methyl-2-oxobutanoate + Lipoamide => S-(2-Methylpropionyl)-dihydrolipoamide + CO2 | cytosol | 1.2.4.4 | vbs:EGM51_15505 | -
rxn31250_c: 2-oxoisovalerate dehydrogenase, putative / 3-methyl-2-oxobutanoate dehydrogenase, putative / branched-chain alpha-keto acid dehydrogenase E1 alpha subunit, putative | 2-Oxo-3-methylvalerate + H+ + Lipoamide <=> S-(2-Methylbutanoyl)-dihydrolipoamide + CO2 | cytosol | 1.2.4.4 | vbs:EGM51_15505 | -
rxn03282_c: rxn03282 | 5beta-Cholestane-3alpha,7alpha,26-triol + NAD <=> 3alpha,7alpha-Dihydroxy-5beta-cholestan-26-al + NADH + H+ | cytosol | 1.1.1.1 | pfu:PF0075 or toc:Toce_0214 | -
rxn33557_c: 3alpha,7alpha-Dihydroxy-5beta-cholestan-26-al:NAD+ oxidoreductase | H2O + NAD + 3alpha,7alpha-Dihydroxy-5beta-cholestan-26-al <=> 3alpha,7alpha-Dihydroxy-5beta-cholestanate + NADH + 2 H+ | cytosol | 1.2.1.3 | cdf:CD630_22060 | -
rxn31408_c: Hydrogen Sulfide Nadp Oxidoreductase | 3 H2O + NADP + H2S <=> Sulfite + NADPH + 5 H+ | cytosol | - | cdf:CD630_22310 or cdf:CD630_22330 or tsh:Tsac_1655 or cdf:CD630_22320 | -
rxn33241_c: O3-Acetyl-L-serine acetate-lyase (adding hydrogen sulfide) | H2S2O3 + O-Acetyl-L-serine + trdrd <=> Acetate + H+ + Sulfite + L-Cysteine + trdox | cytosol | 2.5.1.47, 2.5.1.49 | pfla:Pflav_073950 or cdf:CD630_16650 or cdf:CD630_18250 or cdf:CD630_15940 | -
rxn00265_c: Citrate Oxaloacetate-Lyase (Forming Acetate From The Pro-S Carboxymethyl Group Of Citrate) | Citrate <=> Acetate + Oxaloacetate | cytosol | 4.1.3.6 | rhb:NY08_5174 | -
rxn09631_c: thiazole phosphate synthesis (xylulose 5-phosphate), yeast-specific | Glycine + H+ + L-Cysteine + D-Xylulose5-phosphate + O-Acetyl-L-homoserine => 3 H2O + CO2 + NH3 + Pyruvate + Acetate + GABA + 4-Methyl-5--2-phosphoethyl-thiazole | cytosol | - | - | -
rxn34626_c: (S)-2-Acetolactate pyruvate-lyase (carboxylating) | Pyruvate + 2-Hydroxyethyl-ThPP <=> (2S)-2-hydroxy-2-methyl-3-oxobutanoate + TPP | cytosol | 2.2.1.6 | cdf:CD630_15660 | -
rxn31792_c: (S)-2-Aceto-2-hydroxybutanoate pyruvate-lyase (carboxylating) | 2-Oxobutyrate + 2-Hydroxyethyl-ThPP <=> 2-Aceto-2-hydroxybutanoate + TPP | cytosol | 2.2.1.6 | cdf:CD630_15660 | -
rxn33391_c: 2-Acetolactate pyruvate-lyase (carboxylating) | Pyruvate + 2-Hydroxyethyl-ThPP <=> TPP + ALCTT | cytosol | 2.2.1.6 | cdf:CD630_15660 | -
rxn15078_c: 6-Phospho-Beta-D-Glucosyl-(1->4)-D-Glucose 6-Phosphoglucohydrolase | cellobiose 6-phoshate + H2O <=> beta-D-Glucose + beta-D-Glucose 6-phosphate | cytosol | 3.2.1.86 | cdf:CD630_08180 or cdf:CD630_31150 or cdf:CD630_03890 or pdc:CDIF630_03362 or cdf:CD630_31360 or cdf:CD630_30950 or cdc:CD196_2927 or cdf:CD630_31240 or cdf:CD630_28820 | -
rxn16520_c: UDP-N-acetyl-D-glucosamine:protein-O-beta-N-acetyl-D-glucosaminyl transferase | [Protein]-L-serine + UDP-N-acetylglucosamine <=> [Protein]-3-O-(N-acetyl-D-glucosaminyl)-L-serine + UDP | cytosol | 2.4.1.255 | aba:Acid345_4728 | -
rxn01684_c: Purine-Nucleoside:Phosphate Ribosyltransferase | Purine + Ribose 1-phosphate => Nebularine + Phosphate | cytosol | 2.4.2.1 | ols:Olsu_1422 or cdc:CD196_1084 | -
rxn11663_c: 4-(phosphonooxy)threonine:NAD oxidoreductase | NAD + 4-(Phosphonooxy)-threonine => NADH + CO2 + 3-Amino-2-oxopropyl phosphate | cytosol | 1.1.1.262 | rhj:HZY79_12550 | -
rxn31397_c: Methanol Hydrogen Peroxide Oxidoreductase | Methanol + H2O2 => Formaldehyde + 2 H2O | cytosol | 1.11.1.21, 1.11.1.6, 1.11.1.7 | rsa:RSal33209_0845 | -
rxn15882_c: ATP:N-acetyl-D-glucosamine 1-phosphotransferase | ATP + N-Acetyl-beta-D-glucosamine <=> 2-acetamido-2-deoxy-1-O-phosphonato-alpha-D-glucopyranose + ADP + H+ | cytosol | 2.7.1.162 | mesp:C1M53_09995 or mro:MROS_1678 | -
rxn32956_c: 2-Propyn-1-al:NAD+ oxidoreductase | 2-Propyn-1-al + H2O + NAD <=> Propynoate + NADH + 2 H+ | cytosol | 1.2.1.3 | cdf:CD630_22060 | -
rxn31437_c: Nicotinate Nucleotide Pyrophosphate Phosphoribosyltransferase Carboxylating | 3 Quinolinate + H+ + 5 PRPP => 6 PPi + 13 CO + 3 Nicotinate ribonucleotide | cytosol | - | pdc:CDIF630_02610 | -
rxn12080_c: acetyl-CoA:corrinoid protein O-acetyltransferase | Acetyl-CoA + 2 H+ + Corrinoid <=> CoA + CO + Methylcorrinoid | cytosol | 2.3.1.169 | cdf:CD630_07280 | -
rxn33497_c: Fructokinase | ATP + D-Fructose <=> ADP + H+ + D-fructose-6-phosphate | cytosol | 2.7.1.1, 2.7.1.4 | cdf:CD630_18060 | -
rxn32605_c: dTDPglucose 4-epimerase | dTDPglucose <=> dTDP-galactose | cytosol | 5.1.3.2 | cdc:CD196_2555 | -
rxn28381_c: Histidinol dehydrogenase | H2O + 2 NAD + L-Histidinol <=> 2 NADH + 3 H+ + L-Histidine | cytosol | 1.1.1.23 | cdf:CD630_15820 | -
rxn06485_c: tRNA-guanine:queuine tRNA-ribosyltransferase | Base Q + tRNA guanine <=> tRNA queuine + Guanine | cytosol | 2.4.2.29 | cdf:CD630_28020 or psf:PSE_3210 | -
rxn34789_c: glutathione-disulfide reductase | NADH + H+ + Oxidized glutathione <=> NAD + 2 GSH | cytosol | 1.8.1.7 | llm:llmg_2331 | -
rxn35518_c: Aconitate Hydratase, Glyoxysome | Citrate <=> Isocitrate | cytosol | 4.2.1.3 | cdf:CD630_08330 | -
rxn16485_c: UDP-glucose:ditrans,octacis-undecaprenyl-phosphate glucose phosphotransferase | (2Z,6Z,10Z,14Z,18Z,22Z,26Z,30Z,34E,38E)-3,7,11,15,19,23,27,31,35,39,43-undecamethyltetratetraconta-2,6,10,14,18,22,26,30,34,38,42-undecaen-1-yl phosphate + UDP-glucose <=> alpha-D-Glucopyranosyl-diphospho-ditrans,octacis-undecaprenol + UMP | cytosol | 2.7.8.31 | pbor:BSF38_00473 | -
rxn31478_c: Sterol Nadph Oxygen Oxidoreductase 14 Methyl Cleaving | 2 Obtusifoliol + 2 NADPH + 3 O2 => 2 delta8,14 -Sterol + 2 H2O + 2 NADP + 2 Formate + 4 H+ | cytosol | - | mmob:F6R98_20975 | -
rxn31477_c: Lanosterol Nadph Oxygen Oxidoreductase 14 Methyl Cleaving | 2 Lanosterol + 2 NADPH + 3 O2 => 2 4,4-Dimethyl-5alpha-cholesta-8,14,24-trien-3beta-ol + 2 H2O + 2 NADP + 2 Formate + 4 H+ | cytosol | - | mmob:F6R98_20975 | -
rxn31394_c: Udp Glucose Nad 6 Oxidoreductase | H2O + NAD + UDP-glucose => UDPglucuronate + NADH + 4 H+ | cytosol | - | cdf:CD630_27710 | -
rxn33884_c: Cytochrome C Oxidase | 4 Cytochrome c2+ + O2 + 4 H+ <=> 4 Cytochrome c3+ + 2 H2O | cytosol | 1.7.2.1, 1.9.3.1 | hhy:Halhy_4875 | -
rxn03264_c: Atp:L-Selenomethione S-Adenosyltransferase | H2O + ATP + Selenomethionine <=> Se-Adenosylselenomethionine + Phosphate + PPi + H+ | cytosol | 2.5.1.6 | cdf:CD630_01300 | -
rxn08547_c: glycerol-3-phosphate acyltransferase (C14:0) | Glycerol-3-phosphate + Myristoyl-ACP => 1-tetradecanoyl-sn-glycerol 3-phosphate + ACP | cytosol | 2.3.1.15 | - | -
rxn08084_c: 1-tetradecanoyl-sn-glycerol 3-phosphate O-acyltransferase (n-C14:0) | 1-tetradecanoyl-sn-glycerol 3-phosphate + H+ + Myristoyl-ACP => 1,2-ditetradecanoyl-sn-glycerol 3-phosphate + ACP | cytosol | 2.3.1.51 | - | -
rxn09063_c: Phosphatidate phosphatase (n-C14:0) | 1,2-ditetradecanoyl-sn-glycerol 3-phosphate + H2O => Phosphate + H+ + 1,2-Diacyl-sn-glycerol ditetradecanoyl | cytosol | 3.1.3.4 | - | -
rxn10281_c: myristoyl-UDP-glucosyltransferase (monoglucosyl) | 1,2-Diacyl-sn-glycerol ditetradecanoyl + UDP-glucose => Monoglucosyl-1,2 dimyristoylglycerol + UDP | cytosol | - | - | -
rxn10272_c: myristoyl-UDP-glucosyltransferase (diglucosyl) | UDP-glucose + Monoglucosyl-1,2 dimyristoylglycerol => Diglucosyl-1,2 dimyristoylglycerol + UDP | cytosol | - | - | -
lipid_rxn: Lipid composition | 0.005 Phosphatidylglycerophosphate ditetradecanoyl + 0.005 Phosphatidylglycerophosphate dihexadecanoyl + 0.005 Phosphatidylglycerol dioctadecanoyl + 0.005 Diglucosyl-1,2 dipalmitoylglycerol + 0.005 Diglucosyl-1,2 dimyristoylglycerol + 0.005 Monoglucosyl-1,2 dipalmitoylglycerol + 0.005 Monoglucosyl-1,2 dimyristoylglycerol => Lipid | cytosol | - | - | -
rxn08307_c: CDP-diacylglycerol synthetase (n-C14:0) | CTP + 1,2-ditetradecanoyl-sn-glycerol 3-phosphate => PPi + H+ + CDP-1,2-ditetradecanoylglycerol | cytosol | 2.7.7.41 | - | -
rxn09109_c: Phosphatidylglycerol synthase (n-C14:0) | CDP-1,2-ditetradecanoylglycerol + Glycerol-3-phosphate => Phosphatidylglycerophosphate ditetradecanoyl + CMP | cytosol | 2.7.8.5 | - | -
rxn10954_c: Fatty Acid Biosynthesis (N-C18:0) | 16 NADPH + 15 H+ + Acetoacetyl-ACP + 7 Malonyl-acyl-carrierprotein- => Octadecanoyl-ACP + 8 H2O + 16 NADP + 7 CO2 + 7 ACP | cytosol | - | - | -
rxn08551_c: glycerol-3-phosphate acyltransferase (C18:0) | H+ + Glycerol-3-phosphate + Octadecanoyl-ACP => 1-octadecanoyl-sn-glycerol 3-phosphate + ACP | cytosol | 2.3.1.15 | - | -
rxn08088_c: 1-octadecanoyl-sn-glycerol 3-phosphate O-acyltransferase (n-C18:0) | 1-octadecanoyl-sn-glycerol 3-phosphate + 2 H+ + Octadecanoyl-ACP => 1,2-dioctadecanoyl-sn-glycerol 3-phosphate + ACP | cytosol | 2.3.1.51 | - | -
rxn08311_c: CDP-diacylglycerol synthetase (n-C18:0) | 1,2-dioctadecanoyl-sn-glycerol 3-phosphate + CTP => PPi + H+ + CDP-1,2-dioctadecanoylglycerol | cytosol | 2.7.7.41 | - | -
rxn09113_c: Phosphatidylglycerol synthase (n-C18:0) | CDP-1,2-dioctadecanoylglycerol + Glycerol-3-phosphate => Phosphatidylglycerophosphate dioctadecanoyl + CMP | cytosol | 2.7.8.5 | - | -
rxn09106_c: phosphatidylglycerol phosphate phosphatase (n-C18:0) | H2O + Phosphatidylglycerophosphate dioctadecanoyl => Phosphatidylglycerol dioctadecanoyl + Phosphate + H+ | cytosol | 3.1.3.27 | - | -
dna_rxn: DNA replication | dATP + 0.5 dCTP + TTP + 0.5 dGTP + 4 ATP + H2O => DNA replication + 4 ADP + 4 Phosphate + PPi | cytosol | - | - | -
rxn10202_c: Glycerol-3-Phosphate: Acyl-Coa Acyltransferase (16:0) | H+ + Glycerol-3-phosphate + Palmitoyl-CoA => CoA + 1-hexadecanoyl-sn-glycerol 3-phosphate | cytosol | 2.3.1.15 | - | -
rxn10211_c: palmitoyl-1-acylglycerol-3-phosphate O-acyltransferase | 1-hexadecanoyl-sn-glycerol 3-phosphate + Palmitoyl-CoA => 1,2-dihexadecanoyl-sn-glycerol 3-phosphate + CoA | cytosol | 2.3.1.51 | - | -
rxn08309_c: CDP-diacylglycerol synthetase (n-C16:0) | CTP + 1,2-dihexadecanoyl-sn-glycerol 3-phosphate => PPi + H+ + CDP-1,2-dihexadecanoylglycerol | cytosol | 2.7.7.41 | - | -
rxn09111_c: Phosphatidylglycerol synthase (n-C16:0) | CDP-1,2-dihexadecanoylglycerol + Glycerol-3-phosphate => Phosphatidylglycerophosphate dihexadecanoyl + CMP | cytosol | 2.7.8.5 | - | -
rxn09065_c: Phosphatidate phosphatase (n-C16:0) | H2O + 1,2-dihexadecanoyl-sn-glycerol 3-phosphate => Phosphate + H+ + 1,2-Diacyl-sn-glycerol dihexadecanoyl | cytosol | 3.1.3.4 | - | -
rxn10280_c: palmitoyl-UDP-glucosyltransferase (monoglucosyl) | 1,2-Diacyl-sn-glycerol dihexadecanoyl + UDP-glucose => Monoglucosyl-1,2 dipalmitoylglycerol + UDP | cytosol | - | - | -
rxn10271_c: palmitoyl-UDP-glucosyltransferase (diglucosyl) | UDP-glucose + Monoglucosyl-1,2 dipalmitoylglycerol => Diglucosyl-1,2 dipalmitoylglycerol + UDP | cytosol | - | - | -
rxn08131_c: 4-amino-2-methyl-5-phosphomethylpyrimidine synthetase | H2O + NAD + AIR => NADH + 2 Formate + 3 H+ + 4-Amino-5-phosphomethyl-2-methylpyrimidine | cytosol | - | - | -
rna_rxn: RNA transcription | 0.5 CTP + 0.5 UTP + 2 ATP + 0.5 GTP + H2O => RNA transcription + 2 ADP + 2 Phosphate + PPi | cytosol | - | - | -
rxn10053_c: phosphoribosylaminoimidazole carboxylase (ATP-dependent) | H2O + ATP + CO2 + AIR => ADP + Phosphate + 2 H+ + 5'-Phosphoribosyl-4-carboxy-5-aminoimidazole | cytosol | - | - | -
rxn06418_c: Hydrogen selenide:NADP+ oxidoreductase | 3 H2O + 3 NADPH + Selenide => 3 NADP + 10 H+ + Selenite | cytosol | 1.8.1.2 | - | -
rxn34705_c: Acetyl-Coa Carboxylase (Biotin-Dependent) | Carboxybiotin-carboxyl-carrier protein + Acetyl-CoA <=> Holo-[carboxylase] + Malonyl-CoA | cytosol | 6.4.1.2 | cdf:CD630_19360 or cdf:CD630_19370 | -
rxn10029_c: B-Ketoacyl Synthetase (Octadecanoate) | 16 NADPH + Acetyl-CoA + 23 H+ + 8 Malonyl-CoA => 7 H2O + 16 NADP + 9 CoA + 8 CO2 + ocdca | cytosol | - | - | -
rxn10106_c: Fatty acid oxidation (octadecanoate) | 8 H2O + ATP + 8 NAD + 9 CoA + 8 FAD + ocdca => 8 NADH + PPi + AMP + 9 Acetyl-CoA + 9 H+ + 8 FADH2 | cytosol | - | - | -
rxn05291_c: B-Ketoacyl Synthetase (Palmitate, N-C16:0) | 14 NADPH + Acetyl-CoA + 20 H+ + 7 Malonyl-CoA => 6 H2O + 14 NADP + 8 CoA + 7 CO2 + Palmitate | cytosol | - | - | -
rxn09429_c: fatty acid synthase (n-C18:0) | 2 NADPH + 3 H+ + Malonyl-CoA + Palmitate => H2O + 2 NADP + CoA + CO2 + ocdca | cytosol | - | - | -
cofactor_rxn: Cofactor Pool | 0.005 Mn2+ + 0.005 BIOT + 0.005 PAN + 0.005 Pyridoxol + 0.005 Folate + 0.005 Nicotinamide + 0.005 ABEE + 0.005 Riboflavin + 0.005 Thiamin + 0.005 Co2+ + 0.005 Mg + 0.005 Na+ + 0.005 Ca2+ + 0.005 Fe2+ + 0.005 K+ + 0.005 Cl- + 0.005 Acetyl-CoA + 0.0005 CoA + 0.0005 FAD + 0.005 NAD + 0.005 NADH + 0.005 NADP + 0.005 NADPH + 0.005 ATP + 0.005 ADP + 0.5 Phosphate + 0.005 PPi + 0.005 GTP + 0.005 GDP => Cofactor Pool | cytosol | - | - | -
rxn30666_c: FA_Synth | H2O + 7 ATP + 14 NADPH + 8 Acetyl-CoA + 6 H+ => 14 NADP + 7 ADP + 7 Phosphate + 8 CoA + Palmitate | cytosol | - | - | -
rxn34708_c: biotin carboxylase | ATP + H2CO3 + Holo-[carboxylase] <=> ADP + Phosphate + H+ + Carboxybiotin-carboxyl-carrier protein | cytosol | 6.3.4.14 | cdf:CD630_19380 | -